Clostridium_innocuum_HFG2 (aitorres2/Analysis-of-Metabolic-Interactions-in-a-Synthetic-Consortium-Including-Butyrogenic-Gut-Microbes): LNT-DEGRADATION
Organism: [Clostridium] innocuum
8 reactions and 12 genes.

1. ATP phosphohydrolase (disaccharide-importing) (rxn05598_c0), EC 3.6.3.18
   H2O [cytosol] + ATP [cytosol] + LACT [extracellular space] -> Phosphate [cytosol] + H+ [cytosol] + ADP [cytosol] + LACT [cytosol]
   Genes: contig_28_10275_11195 or contig_46_170017_168932 or contig_46_109657_108569 or contig_46_197492_196449

2. ATP phosphohydrolase (disaccharide-importing) (rxn05608_c0), EC 7.5.2.1, 3.6.3.19
   H2O [cytosol] + ATP [cytosol] + Amylotriose [extracellular space] -> Phosphate [cytosol] + H+ [cytosol] + ADP [cytosol] + Amylotriose [cytosol]
   Genes: contig_28_10287_11231 or contig_43_277762_278463 or contig_46_170017_168932 or contig_46_109657_108569 or contig_46_197492_196551 or contig_5_5984_4869 or contig_9_83547_82804
   MetaNetX MNXR101358

3. ATP phosphohydrolase (disaccharide-importing) (rxn10833_c0), EC 3.6.3.18, 7.5.2.2
   H2O [cytosol] + ATP [cytosol] + Maltoheptaose [extracellular space] -> Phosphate [cytosol] + H+ [cytosol] + ADP [cytosol] + Maltoheptaose [cytosol]
   Genes: contig_28_10275_11195 or contig_46_170017_168929 or contig_46_109657_108569 or contig_46_197492_196449

4. ATP phosphohydrolase (disaccharide-importing) (rxn10839_c0), EC 3.6.3.18
   H2O [cytosol] + ATP [cytosol] + TRHL [extracellular space] -> Phosphate [cytosol] + H+ [cytosol] + ADP [cytosol] + TRHL [cytosol]
   Genes: contig_28_10275_11195 or contig_46_170017_168932 or contig_46_109657_108569 or contig_46_197492_196449

5. ATP phosphohydrolase (lbeta-lactose importing) (rxn90005_c0), EC 3.6.3.18, 7.5.2.2
   H2O [cytosol] + ATP [cytosol] + beta-Lactose [extracellular space] -> Phosphate [cytosol] + H+ [cytosol] + ADP [cytosol] + beta-Lactose [cytosol]
   Genes: contig_28_10275_11195 or contig_46_170017_168929 or contig_46_109657_108569 or contig_46_197492_196449

6. Lacto-N-biose ABC transporter (rxn90009_c0), EC 3.6.3.18, 7.5.2.2
   H2O [cytosol] + ATP [cytosol] + Lacto-N-biose [extracellular space] -> Phosphate [cytosol] + H+ [cytosol] + ADP [cytosol] + Lacto-N-biose [cytosol]
   Genes: contig_28_10275_11195 or contig_46_170017_168929 or contig_46_109657_108569 or contig_46_197492_196449

7. beta-D-Galactopyranosyl-(13)-N-acetyl-D-hexosamine:phosphate galactosyltransferase (rxn03634_c0), EC 2.4.1.211
   Phosphate + Lacto-N-biose -> D-Galactose 1-phosphate + N-Acetyl-D-glucosamine  (cytosol)
   Genes: contig_11_49755_47614 or contig_46_172359_170218
   KEGG R05326, R06057; MetaNetX MNXR109484

8. beta-D-galactopyranosyl-(1->3)-N-acetyl-D-hexosamine:phosphate galactosyltransferase (rxn15537_c0), EC 2.4.1.211
   Phosphate + Lacto-N-biose -> D-Galactose 1-phosphate + N-Acetyl-beta-D-glucosamine  (cytosol)
   Genes: contig_11_49755_47614 or contig_46_172359_170218